Arginine and Proline Metabolism in Shigella flexneri 2a str. 2457T
Subsystem of Shigella flexneri 2a str. 2457T (cnapy-org/metabolic-pathway-maps), a genome-scale metabolic model of Shigella flexneri 2a str. 2457T. It holds 39 reactions and 39 genes.

- N2-Acetyl-L-ornithine + H2O => Acetate + Ornithine in the cytosol. Acetylornithine deacetylase (EC 3.5.1.14, 3.5.1.16), encoded by argE.
- Carbamoyl phosphate + Ornithine <=> L-Citrulline + H+ + Phosphate in the cytosol. Ornithine carbamoyltransferase (EC 2.1.3.3), encoded by argI.
- L-Aspartate + ATP + L-Citrulline => AMP + N(omega)-(L-Arginino)succinate + H+ + Diphosphate in the cytosol. Argininosuccinate synthase (EC 6.3.4.5), encoded by argG.
- N(omega)-(L-Arginino)succinate <=> L-Arginine + Fumarate in the cytosol. Argininosuccinate lyase (EC 4.3.2.1), encoded by argH.
- L-Arginine + H+ => Agmatine + CO2 in the cytosol. Arginine decarboxylase (EC 4.1.1.19), encoded by adiA.
- Agmatine + H2O => Putrescine + Urea in the cytosol. Agmatinase (EC 3.5.3.11), encoded by speB.
- 2-Oxoglutarate + Putrescine => 4-Aminobutanal + L-Glutamate in the cytosol. Putrescine Transaminase (EC 2.6.1.29, 2.6.1.82), encoded by ygjG.
- 4-Aminobutanal + H2O + NAD+ => 4-Aminobutanoate + 2 H+ + NADH in the cytosol. Aminobutyraldehyde dehydrogenase (EC 1.2.1.-, 1.2.1.19, 1.2.1.3), encoded by S1905.
- 4-Aminobutanoate + 2-Oxoglutarate => L-Glutamate + Succinic semialdehyde in the cytosol. 4-aminobutyrate transaminase (EC 2.6.1.19), encoded by gabT or goaG.
- Acetyl-CoA + L-Glutamate => N-Acetyl-L-glutamate + CoA + H+ in the cytosol. N-acetylglutamate synthase (EC 2.3.1.1), encoded by argA.
- N-Acetyl-L-glutamate + ATP => N-Acetyl-L-glutamyl 5-phosphate + ADP in the cytosol. Acetylglutamate kinase (EC 2.7.2.8), encoded by argB.
- N-Acetyl-L-glutamate 5-semialdehyde + NADP+ + Phosphate <=> N-Acetyl-L-glutamyl 5-phosphate + H+ + NADPH in the cytosol. N-acetyl-g-glutamyl-phosphate reductase (EC 1.2.1.38), encoded by argC.
- N2-Acetyl-L-ornithine + 2-Oxoglutarate <=> N-Acetyl-L-glutamate 5-semialdehyde + L-Glutamate in the cytosol. Acetylornithine transaminase (EC 2.6.1.11), encoded by astC or argD.
- N-Acetyl-L-glutamate 5-semialdehyde + H2O => Acetate + L-Glutamate 5-semialdehyde in the cytosol. N-acetylornithine deacetylase, encoded by argE.
- L-Glutamate 5-semialdehyde => 1-Pyrroline-5-carboxylate + H2O + H+ in the cytosol. L-glutamate 5-semialdehyde dehydratase (spontaneous), encoded by thrL.
- 1-Pyrroline-5-carboxylate + 2 H+ + NADPH => NADP+ + L-Proline in the cytosol. Pyrroline-5-carboxylate reductase (EC 1.5.1.2), encoded by proC.
- FAD + L-Proline => 1-Pyrroline-5-carboxylate + FADH2 + H+ in the cytosol. Proline dehydrogenase (EC 1.5.-.-, 1.5.99.8), encoded by putA.
- 1-Pyrroline-5-carboxylate + 2 H2O + NAD+ => L-Glutamate + H+ + NADH in the cytosol. 1-pyrroline-5-carboxylate dehydrogenase (EC 1.2.1.88, 1.5.1.12), encoded by putA.
- ATP + L-Glutamate => ADP + L-Glutamate 5-phosphate in the cytosol. Glutamate 5-kinase (EC 2.7.2.11), encoded by proB.
- L-Glutamate 5-phosphate + H+ + NADPH => L-Glutamate 5-semialdehyde + NADP+ + Phosphate in the cytosol. Glutamate-5-semialdehyde dehydrogenase (EC 1.2.1.41), encoded by proA.
- 2-keto-4-methylthiobutyrate + L-Glutamate => 2-Oxoglutarate + L-Methionine in the cytosol. 2-keto-4-methylthiobutyrate transamination (EC 2.6.1.5, 2.6.1.57), encoded by tyrB.
- 2-Oxoglutarate + N2-Succinyl-L-ornithine => L-Glutamate + N2-Succinyl-L-glutamate 5-semialdehyde in the cytosol. Succinylornithine transaminase (EC 2.6.1.81), encoded by astC.
- H2O + NAD+ + N2-Succinyl-L-glutamate 5-semialdehyde => 2 H+ + NADH + N2-Succinyl-L-glutamate in the cytosol. Succinylglutamic semialdehyde dehydrogenase (EC 1.2.1.71), encoded by S1597.
- H2O + N2-Succinyl-L-glutamate => L-Glutamate + Succinate in the cytosol. Succinylglutamate desuccinylase (EC 3.5.1.96), encoded by ydjS.
- H+ + NADH + Succinic semialdehyde <=> Gamma-hydroxybutyrate + NAD+ in the cytosol. Gamma-hydroxybutyrate dehydrogenase (NADH) (EC 1.1.1.61), encoded by yihU.
- H2O + NAD+ + Succinic semialdehyde => 2 H+ + NADH + Succinate in the cytosol. Succinate-semialdehyde dehydrogenase (NAD) (EC 1.2.1.16, 1.2.1.24), encoded by sad.
- H2O + NADP+ + Succinic semialdehyde => 2 H+ + NADPH + Succinate in the cytosol. Succinate-semialdehyde dehydrogenase (NADP) (EC 1.2.1.16, 1.2.1.79), encoded by sad.
- S-Adenosylmethioninamine + Putrescine => 5-Methylthioadenosine + H+ + Spermidine in the cytosol. Spermidine synthase (EC 2.5.1.16), encoded by speE.
- 5-Methylthioadenosine + H2O => 5-Methylthio-D-ribose + Adenine in the cytosol. Methylthioadenosine nucleosidase (EC 3.2.2.16, 3.2.2.9), encoded by pfs.
- ATP + Reduced glutathione + Spermidine => ADP + Glutathionylspermidine + H+ + Phosphate in the cytosol. Glutathionylspermidine synthetase (EC 6.3.1.8, 6.3.1.9), encoded by gsp.
- Glutathionylspermidine + H2O => Reduced glutathione + Spermidine in the cytosol. Glutathionylspermidine amidase (EC 3.5.1.-, 3.5.1.78), encoded by gsp.
- L-Arginine + Succinyl-CoA => CoA + H+ + N2-Succinyl-L-arginine in the cytosol. Arginine succinyltransferase (EC 2.3.1.109), encoded by S1596.
- 2 H2O + 2 H+ + N2-Succinyl-L-arginine => CO2 + 2 Ammonium + N2-Succinyl-L-ornithine in the cytosol. Succinylarginine dihydrolase (EC 3.5.3.23), encoded by astB.
- H+ + Ornithine => CO2 + Putrescine in the cytosol. Ornithine Decarboxylase (EC 4.1.1.17), encoded by speC.
- S-Adenosyl-L-methionine + H+ => S-Adenosylmethioninamine + CO2 in the cytosol. Adenosylmethionine decarboxylase (EC 4.1.1.50), encoded by speD.
- 1,5-Diaminopentane + S-Adenosylmethioninamine => 5-Methylthioadenosine + H+ + N-3-aminopropyl-1,5-diaminopentane in the cytosol. Aminopropylcadaverine synthase (EC 2.5.1, 2.5.1.16), encoded by speE.
- H2O + L-Prolinylglycine => Glycine + L-Proline in the cytosol. Aminopeptidase (pro-gly), encoded by pepB or pepA or pepD or pepN.
- L-Arginine + H+ => Agmatine + CO2 in the periplasm. Arginine decarboxylase (EC 4.1.1.19), encoded by speA.
- 2 ATP + L-Glutamine + H2O + Bicarbonate => 2 ADP + Carbamoyl phosphate + L-Glutamate + 2 H+ + Phosphate in the cytosol. Carbamoyl-phosphate synthase (glutamine-hydrolysing) (EC 6.3.5.5), encoded by carA and carB.

Genes: gabT, goaG, S1905, argB, argA, argE, astC, argD, speD, speB, argC, pepB, pepA, pepD, pepN, speE, adiA, speA, argH, argG, S1596, carA, carB, thrL, proA, yihU, proB, gsp, pfs, argI, speC, proC, ygjG, astB, ydjS, S1597, sad, putA, tyrB